One subsystem of Gut microbiome atlas model msp_1311, a genome-scale metabolic model of Methanosphaera stadtmanae (metagenomic species pangenome msp_1311): 15 reactions.
The model file names no subsystems; reactions are grouped by the subsystem or pathway that their identifiers have in BiGG, VMH, KEGG or MetaCyc, so a group may be only a fragment of its pathway.

1. L-Serine hydro-lyase (adding indoleglycerol-phosphate), EC 4.2.1.20
   L-Serine + indol -> H2O + L-Tryptophan  (cytosol)

2. L-Arogenate hydro-lyase (decarboxylating), EC 4.2.1.51, 4.2.1.91
   H+ + Pretyrosine -> H2O + CO2 + L-Phenylalanine  (cytosol)

3. (1S,2R)-1-C-(indol-3-yl)glycerol 3-phosphate, EC 4.1.2.8, 4.2.1.20
   Glyceraldehyde3-phosphate + indol -> Indoleglycerol phosphate  (cytosol)

4. ATP:shikimate 3-phosphotransferase, EC 2.7.1.71
   ATP + Shikimate -> ADP + 3-phosphoshikimate  (cytosol)

5. Phosphoenolpyruvate:3-phosphoshikimate, EC 2.5.1.19
   Phosphoenolpyruvate + 3-phosphoshikimate <-> Phosphate + H+ + 5-O--1-Carboxyvinyl-3-phosphoshikimate  (cytosol)

6. 5-O-(1-Carboxyvinyl)-3-phosphoshikimate phosphate-lyase, EC 4.2.3.5
   5-O--1-Carboxyvinyl-3-phosphoshikimate -> Phosphate + H+ + Chorismate  (cytosol)

7. Chorismate pyruvate-lyase (amino-accepting), EC 4.1.3.27
   NH3 + Chorismate -> H2O + Pyruvate + H+ + Anthranilate  (cytosol)

8. N-(5-Phospho-D-ribosyl)anthranilate:pyrophosphate, EC 2.4.2.18
   Anthranilate + PRPP -> PPi + N-5-phosphoribosyl-anthranilate  (cytosol)

9. Chorismate pyruvate-lyase (amino-accepting), EC 4.1.3.27
   L-Glutamine + Chorismate -> Pyruvate + L-Glutamate + H+ + Anthranilate  (cytosol)

10. Chorismate pyruvatemutase, EC 5.4.99.5
   Chorismate -> Prephenate  (cytosol)

11. Prephenate hydro-lyase (decarboxylating), EC 4.2.1.51, 4.2.1.91
   H+ + Prephenate -> H2O + CO2 + Phenylpyruvate  (cytosol)

12. Prephenate:NAD+ oxidoreductase(decarboxylating), EC 1.3.1.12, 1.3.1.43, 1.3.1.52
   NAD + Prephenate -> NADH + CO2 + p-hydroxyphenylpyruvate  (cytosol)

13. 2-Dehydro-3-deoxy-D-arabino-heptonate 7-phosphate phosphate-lyase, EC 4.2.3.4, 4.6.1.3
   DAHP -> Phosphate + H+ + 5-Dehydroquinate  (cytosol)

14. 3-Dehydroquinate hydro-lyase, EC 4.2.1.10
   5-Dehydroquinate -> H2O + 3-Dehydroshikimate  (cytosol)

15. 1-(2-Carboxyphenylamino)-1-deoxy-D-ribulose-5-phosphate, EC 4.1.1.48
   H+ + 1-(2-carboxyphenylamino)-1-deoxyribulose 5-phosphate -> H2O + CO2 + Indoleglycerol phosphate  (cytosol)

Subsystem: Phenylalanine, tyrosine and tryptophan biosynthesis